# Cardiolipin Biosynthesis CL(i-12:0/i-12:0/13:0/i-16:0) (SMP0430978)

Organism: Mus musculus
Category: Metabolite Pathway / Metabolic

## Reactions among these elements
1. Dihydroxyacetone phosphate + NADH => Glycerol 3-phosphate + NAD; enzyme: Glycerol-3-phosphate dehydrogenase [NAD(+)], cytoplasmic (Gpd1)
2. Isododecanoyl-CoA + Glycerol 3-phosphate => Coenzyme A + LysoPA(i-12:0/0:0); enzyme: Glycerol-3-phosphate acyltransferase
3. LysoPA(i-12:0/0:0) + Isododecanoyl-CoA => PA(i-12:0/i-12:0) + Coenzyme A; enzyme: 1-Acyl-sn-glycerol-3-phosphate acyltransferase epsilon
4. Cytidine triphosphate + PA(i-12:0/i-12:0) => Pyrophosphate + CDP-DG(i-12:0/i-12:0); enzyme: Phosphatidate cytidylyltransferase 2
5. CDP-DG(i-12:0/i-12:0) + Glycerol 3-phosphate => PGP(i-12:0/i-12:0) + Cytidine monophosphate; enzyme: CDP-diacylglycerol--glycerol-3-phosphate 3-phosphatidyltransferase, mitochondrial

## Proteins
Glycerol-3-phosphate dehydrogenase [NAD(+)], cytoplasmic (Gpd1, P13707); Glycerol-3-phosphate dehydrogenase [NAD(+)], cytoplasmic (Gpd1, Q5DTS5); 1-Acyl-sn-glycerol-3-phosphate acyltransferase epsilon (Agpat5, Q9D1E8); 1-acyl-sn-glycerol-3-phosphate acyltransferase epsilon (Agpat5, Q8CGN6); Phosphatidate cytidylyltransferase 2 (Cds2, Q99L43); Phosphatidate cytidylyltransferase 2 (Cds2, Q6NSU1); CDP-diacylglycerol--glycerol-3-phosphate 3-phosphatidyltransferase, mitochondrial (Pgs1, Q8BHF7); CDP-diacylglycerol--glycerol-3-phosphate 3-phosphatidyltransferase, mitochondrial (Pgs1, Q8R4R7); Phosphatidylglycerophosphatase and protein-tyrosine phosphatase 1 (Ptpmt1, Q66GT5); Phosphatidylglycerophosphatase and protein-tyrosine phosphatase 1 (Ptpmt1, Q9D622); Glycerol-3-phosphate acyltransferase; Cardiolipin synthase

## Genes in the diagram
Gpam, Crls1

## Metabolites
CDP-DG(i-12:0/i-12:0); Coenzyme A; Cytidine monophosphate; Cytidine triphosphate; Dihydroxyacetone phosphate; Glycerol 3-phosphate; Hydrogen Ion; Isododecanoyl-CoA; LysoPA(i-12:0/0:0); NAD; NADH; PA(i-12:0/i-12:0); PG(16:0/16:0); PGP(i-12:0/i-12:0); Phosphate; Pyrophosphate; Water

## Description
Cardiolipin (CL) is an important component of the inner mitochondrial membrane where it constitutes about 20% of the total lipid composition. It is essential for the optimal function of numerous enzymes that are involved in mitochondrial energy metabolism (Wikipedia). Cardiolipin biosynthesis occurs mainly in the mitochondria, but there also exists an alternative synthesis route for CDP-diacylglycerol that takes place in the endoplasmic reticulum. This second route may supplement this pathway. All membrane-localized enzymes are coloured dark green in the image. First, dihydroxyacetone phosphate (or glycerone phosphate) from glycolysis is used by the cytosolic enzyme glycerol-3-phosphate dehydrogenase [NAD(+)] to synthesize sn-glycerol 3-phosphate. Second, the mitochondrial outer membrane enzyme glycerol-3-phosphate acyltransferase esterifies an acyl-group to the sn-1 position of sn-glycerol 3-phosphate to form 1-acyl-sn-glycerol 3-phosphate (lysophosphatidic acid or LPA). Third, the enzyme 1-acyl-sn-glycerol-3-phosphate acyltransferase converts LPA into phosphatidic acid (PA or 1,2-diacyl-sn-glycerol 3-phosphate) by esterifying an acyl-group to the sn-2 position of the glycerol backbone. PA is then transferred to the inner mitochondrial membrane to continue cardiolipin synthesis. Fourth, magnesium-dependent phosphatidate cytidylyltransferase catalyzes the conversion of PA into CDP-diacylglycerol. Fifth, CDP-diacylglycerol--glycerol-3-phosphate 3-phosphatidyltransferase synthesizes phosphatidylglycerophosphate (PGP). Sixth, phosphatidylglycerophosphatase and protein-tyrosine phosphatase dephosphorylates PGP to form phosphatidylglycerol (PG). Last, cardiolipin synthase catalyzes the synthesis of cardiolipin by transferring a phosphatidyl group from a second CDP-diacylglycerol to PG. It requires a divalent metal cation cofactor.

## References
PMID 3027100, PMID 3755721, PMID 3015943, PMID 1721057, PMID 16682971, PMID 16141072